# Cardiolipin Biosynthesis CL(i-13:0/14:0/i-16:0/25:0) (SMP0231555, PW233298)

Organism: Homo sapiens
Category: Metabolite Pathway / Metabolic

## Summary
Cardiolipin (CL) is an important component of the inner mitochondrial membrane where it constitutes about 20% of the total lipid composition. It is essential for the optimal function of numerous enzymes that are involved in mitochondrial energy metabolism (Wikipedia). Cardiolipin biosynthesis occurs mainly in the mitochondria, but there also exists an alternative synthesis route for CDP-diacylglycerol that takes place in the endoplasmic reticulum. This second route may supplement this pathway. All membrane-localized enzymes are coloured dark green in the image. First, dihydroxyacetone phosphate (or glycerone phosphate) from glycolysis is used by the cytosolic enzyme glycerol-3-phosphate dehydrogenase [NAD(+)] to synthesize sn-glycerol 3-phosphate. Second, the mitochondrial outer membrane enzyme glycerol-3-phosphate acyltransferase esterifies an acyl-group to the sn-1 position of sn-glycerol 3-phosphate to form 1-acyl-sn-glycerol 3-phosphate (lysophosphatidic acid or LPA). Third, the enzyme 1-acyl-sn-glycerol-3-phosphate acyltransferase converts LPA into phosphatidic acid (PA or 1,2-diacyl-sn-glycerol 3-phosphate) by esterifying an acyl-group to the sn-2 position of the glycerol backbone. PA is then transferred to the inner mitochondrial membrane to continue cardiolipin synthesis. Fourth, magnesium-dependent phosphatidate cytidylyltransferase catalyzes the conversion of PA into CDP-diacylglycerol. Fifth, CDP-diacylglycerol--glycerol-3-phosphate 3-phosphatidyltransferase synthesizes phosphatidylglycerophosphate (PGP). Sixth, phosphatidylglycerophosphatase and protein-tyrosine phosphatase dephosphorylates PGP to form phosphatidylglycerol (PG). Last, cardiolipin synthase catalyzes the synthesis of cardiolipin by transferring a phosphatidyl group from a second CDP-diacylglycerol to PG. It requires a divalent metal cation cofactor.

## Proteins
Glycerol-3-phosphate dehydrogenase [NAD(+)], cytoplasmic (GPD1, P21695); 1-Acyl-sn-glycerol-3-phosphate acyltransferase epsilon (AGPAT5, Q9NUQ2); Phosphatidate cytidylyltransferase 2 (CDS2, O95674); CDP-diacylglycerol--glycerol-3-phosphate 3-phosphatidyltransferase, mitochondrial (PGS1, Q32NB8); Phosphatidylglycerophosphatase and protein-tyrosine phosphatase 1 (PTPMT1, Q8WUK0); Cardiolipin synthase (CRLS1, Q9UJA2); Glycerol-3-phosphate acyltransferase

## Genes in the diagram
GPAM

## Metabolites
Coenzyme A; Cytidine monophosphate; Cytidine triphosphate; Dihydroxyacetone phosphate; Glycerol 3-phosphate; Hydrogen Ion; Isotridecanoyl-CoA; LysoPA(i-13:0/0:0); NAD; NADH; PG(16:0/16:0); Phosphate; Pyrophosphate; Tetradecanoyl-CoA ; Water

## Reactions among these elements
1. Dihydroxyacetone phosphate + NADH => Glycerol 3-phosphate + NAD; catalysed by Glycerol-3-phosphate dehydrogenase [NAD(+)], cytoplasmic (GPD1)
2. Isotridecanoyl-CoA + Glycerol 3-phosphate => Coenzyme A + LysoPA(i-13:0/0:0); catalysed by Glycerol-3-phosphate acyltransferase (GPAM)

## References
PMID 16678169, PMID 21173190, PMID 22409430, PMID 16460752, PMID 24549054, PMID 7772607, PMID 14702039, PMID 17974005